blankName (saracardoso/Metabolic_Models): Beta-alanine metabolism
Organism: Homo sapiens
13 reactions and 19 genes.

1. MAR04078, EC 1.5.3.17
   H2O + O2 + spermine → 3-amino-propanal + H2O2 + spermidine  (cytosol)
   Genes: SMOX Closed in the default model.

2. MAR04079, EC 1.2.1.3
   3-amino-propanal + H2O + NADP+ → beta-alanine + 2 H+ + NADPH  (cytosol)
   Genes: ALDH3A2 or ALDH2 or ALDH1B1 or ALDH9A1 or ALDH7A1 Closed in the default model.

3. MAR04425, EC 6.3.2.11
   ATP + beta-alanine + histidine → AMP + carnosine + H+ + PPi  (cytosol)
   Genes: CARNS1
   Evidence: PMID 448355, 487087 Closed in the default model.

4. MAR04427, EC 3.4.13.3, 3.4.13.20
   carnosine + H2O → beta-alanine + histidine  (cytosol)
   Genes: CNDP2 or CNDP1
   Evidence: PMID 2334521, 4026801

5. MAR07993, EC 1.2.1.3
   3-amino-propanal + H2O + NAD+ → beta-alanine + 2 H+ + NADH  (cytosol)
   Genes: ALDH3A2 or ALDH2 or ALDH1B1 or ALDH9A1 or ALDH7A1 Closed in the default model.

6. MAR07991
   H2O + O2 + spermidine → 1,3-diaminopropane + 4-aminobutanal + H2O2  (cytosol)

7. MAR07992, EC 1.4.3.6, 1.4.3.21, 1.4.3.22
   1,3-diaminopropane + H2O + O2 → 3-amino-propanal + H+ + H2O2 + NH3  (cytosol)
   Genes: AOC1 or AOC3 or AOC2 Closed in the default model.

8. 1, 3-Diaminopropane:Oxygen Oxidoreductase (Deaminating), EC 1.4.3.6
   1,3-diaminopropane + H2O + O2 → 3-amino-propanal + H2O2 + NH4+  (cytosol)
   Genes: AOC1 or AOC3 or AOC2
   Evidence: PMID 15035803, 8920635, 9653080 Closed in the default model.

9. MAR04689
   4-aminobutanal + H2O + NAD+ → 4-aminobutyrate + 2 H+ + NADH  (cytosol)
   Genes: ALDH9A1

10. MAR04174, EC 4.1.1.11, 4.1.1.15
   aspartate + H+ → beta-alanine + CO2  (cytosol)
   Genes: GAD1 or GAD2
   Evidence: PMID 10411630, 12887686, 1516767, 2878977, 6387051, 6707648 Closed in the default model.

11. MAR04330, EC 2.6.1.55, 2.6.1.19
   3-oxopropanoate + glutamate → AKG + beta-alanine  (mitochondria)
   Genes: ABAT
   Evidence: PMID 10447691, 23842, 3113494, 3132542, 4154214, 4719123, 7851425 Closed in the default model.

12. MAR04347, EC 3.5.1.6
   3-ureidopropionate + H+ + H2O → beta-alanine + CO2 + NH3  (cytosol)
   Genes: UPB1
   Evidence: PMID 10542323, 15638804, 3678231 Closed in the default model.

13. MAR04735, EC 4.2.1.17
   acrylyl-CoA + H2O ⇌ 3-hydroxypropionyl-CoA  (mitochondria)
   Genes: HADHA and EHHADH and ECHS1
   Evidence: PMID 10671535

Genes: SMOX, ALDH3A2, ALDH2, ALDH1B1, ALDH9A1, ALDH7A1, GAD1, GAD2, ABAT, UPB1, CARNS1, CNDP2, CNDP1, HADHA, EHHADH, ECHS1, AOC1, AOC3, AOC2